34062.3 (emmamglass/ProbioticsAndWomensHealth): Propanoate metabolism
Organism: Faucicola osloensis
8 reactions and 10 genes.
The model file names no subsystems; reactions are grouped by the subsystem or pathway that their identifiers have in BiGG, VMH, KEGG or MetaCyc, so a group may be only a fragment of its pathway.
Gene identifiers with a prefix, such as mos:AXE82_08305, appear to be sequence matches in KEGG and can belong to other species.

1. ATP:propanoate adenyltransferase, EC 6.2.1.1, 6.2.1.17
   Propionate + ATP => Propionyladenylate + PPi  (cytosol)
   Genes: mos:AXE82_08305 or psyc:DABAL43B_1218

2. Propionyladenylate:Coa Propionyltransferase, EC 6.2.1.1, 6.2.1.17
   CoA + Propionyladenylate <=> AMP + H+ + Propionyl-CoA  (cytosol)
   Genes: mos:AXE82_08305 or psyc:DABAL43B_1218

3. PTAALT-RXN, EC 2.3.1.-, 2.3.1.222, 2.3.1.8
   Propionyl-CoA + Phosphate <=> Propionyl phosphate + CoA  (cytosol)
   Genes: mos:AXE82_09390 or mos:AXE82_03775

4. ATP:propanoate phosphotransferase, EC 2.7.2.1, 2.7.2.15
   ATP + Propionate <=> ADP + Propionyl phosphate  (cytosol)
   Genes: mos:AXE82_09385 or mos:AXE82_03770

5. Propanoyl-Coa:Oxaloacetate C-Propanoyltransferase, EC 2.3.3.5, 4.1.3.31
   H2O + Oxaloacetate + Propionyl-CoA => 2-Methylcitrate + CoA + H+  (cytosol)
   Genes: mos:AXE82_02420

6. 2-Methylisocitrate Dehydratase, EC 4.2.1.99
   cis-2-Methylaconitate + H2O <=> Methylisocitrate  (cytosol)
   Genes: mos:AXE82_02100

7. (2S,3R)-3-Hydroxybutane-1,2,3-tricarboxylate pyruvate-lyase, EC 4.1.3.30
   Methylisocitrate <=> Pyruvate + Succinate  (cytosol)
   Genes: mos:AXE82_02415

8. R02528, EC 1.1.1.-
   NADPH + H+ + 2-Oxopropanal <=> Acetol + NADP  (cytosol)
   Genes: prw:PsycPRwf_1096

Genes: mos:AXE82_09390, mos:AXE82_03775, mos:AXE82_02415, mos:AXE82_08305, psyc:DABAL43B_1218, mos:AXE82_09385, mos:AXE82_03770, mos:AXE82_02100, prw:PsycPRwf_1096, mos:AXE82_02420